Pentose phosphate pathway in Enterococcus faecium
Subsystem of 1352.8996 (emmamglass/PATHGENN), a genome-scale metabolic model of Enterococcus faecium. It holds 21 reactions and 32 genes.
The model file names no subsystems; reactions are grouped by the subsystem or pathway that their identifiers have in BiGG, VMH, KEGG or MetaCyc, so a group may be only a fragment of its pathway.
The model names genes by KEGG entries, such as pvl:AOB99_08105. These are probably homologs, not this organism's own genes.

reaction | equation | compartment | EC | gene rule | PMID
Ribokinase | D-Ribose + ATP <=> ADP + ribose-5-phosphate + H+ | cytosol | 2.7.1.15 | pvl:AOB99_08105 or mbj:KQ51_01759 or byl:A4V09_09790 or efc:EFAU004_00442 | -
5-phosphoribose isomerase | ribose-5-phosphate <=> D-Ribulose5-phosphate | cytosol | 5.3.1.6 | efc:EFAU004_00089 | -
Phosphogluconate Dehydrogenase (Decarboxylating) | 6-Phospho-D-gluconate + NADP <=> D-Ribulose5-phosphate + NADPH + CO2 | cytosol | 1.1.1.351, 1.1.1.44 | snu:SPNA45_01674 or efc:EFAU004_01287 or efc:EFAU004_01504 | -
Erythrose-4-Phosphate Epimerase | D-Ribulose5-phosphate <=> D-Xylulose5-phosphate | cytosol | 5.1.3.1 | cml:BN424_1535 or efc:EFAU004_02616 | -
D-Xylulose 5-Phosphate D-Glyceraldehyde-3-Phosphate-Lyase (Adding Phosphate; Acetyl-Phosphate-Forming) | D-Xylulose5-phosphate + Phosphate => H2O + Glyceraldehyde3-phosphate + Acetylphosphate | cytosol | 4.1.2.22, 4.1.2.9 | efc:EFAU004_01713 or efc:EFAU004_01712 | -
Transketolase | alpha-D-Ribose 5-phosphate + D-Xylulose5-phosphate <=> Sedoheptulose7-phosphate + Glyceraldehyde3-phosphate | cytosol | 2.2.1.1 | apv:Apar_0129 or efc:EFAU004_01009 | -
D-Fructose 6-phosphate:D-glyceraldehyde-3-phosphate glycolaldehyde transferase | D-Xylulose5-phosphate + D-Erythrose4-phosphate <=> Glyceraldehyde3-phosphate + 6-O-phosphonato-beta-D-fructofuranose | cytosol | 2.2.1.1 | apv:Apar_0129 or efc:EFAU004_01009 | -
Transaldolase | Glyceraldehyde3-phosphate + Sedoheptulose7-phosphate <=> D-fructose-6-phosphate + D-Erythrose4-phosphate | cytosol | 2.2.1.2 | cpat:CLPA_c08110 | -
2-Deoxy-D-Ribose-5-Phosphate Acetaldehyde-Lyase (D-Glyceraldehyde-3-Phosphate-Forming) | deoxyribose-5-phosphate <=> Acetaldehyde + Glyceraldehyde3-phosphate | cytosol | 4.1.2.4 | efc:EFAU004_00078 | -
2-Dehydro-3-Deoxy-D-Gluconate-6-Phosphate D-Glyceraldehyde-3-Phosphate-Lyase | 2-Keto-3-deoxy-6-phosphogluconate <=> Pyruvate + Glyceraldehyde3-phosphate | cytosol | 4.1.2.-, 4.1.2.14 | efc:EFAU004_00253 | -
5-phosphoribose pyrophosphorylase | ATP + ribose-5-phosphate <=> AMP + H+ + PRPP | cytosol | 2.7.6.1 | efc:EFAU004_00537 or efc:EFAU004_02632 | -
ATP:(R)-glycerate 2-phosphotransferase | Glycerate + ATP <=> 2-Phospho-D-glycerate + ADP + H+ | cytosol | 2.7.1.-, 2.7.1.165, 2.7.1.31 | marr:BKP56_02005 or efc:EFAU004_00629 or efc:EFAU004_02821 | -
ATP:2-dehydro-3-deoxy-D-gluconate 6-phosphotransferase | 2-keto-3-deoxygluconate + ATP <=> 2-Dehydro-3-deoxy-D-galactonate 6-phosphate + ADP + H+ | cytosol | 2.7.1.45 | sulz:C1J03_17390 or efc:EFAU004_00254 or efc:EFAU004_01962 | -
6-phosphoglucose dehydrogenase | NADP + beta-D-Glucose 6-phosphate <=> 6-phospho-D-glucono-1-5-lactone + NADPH + H+ | cytosol | 1.1.1.49 | efc:EFAU004_00777 | -
6-Phosphogluconolactonase | H2O + 6-phospho-D-glucono-1-5-lactone <=> H+ + 6-Phospho-D-gluconate | cytosol | 3.1.1.31 | efc:EFAU004_02333 | -
Gluconokinase | GLCN + ATP <=> ADP + H+ + 6-Phospho-D-gluconate | cytosol | 2.7.1.12 | efc:EFAU004_02817 | -
beta-D-Glucose:NADP+ 1-oxoreductase | NADP + beta-D-Glucose <=> Gluconolactone + NADPH + H+ | cytosol | 1.1.1.119, 1.1.1.47 | efc:EFAU004_01709 | -
beta-D-Glucose:NAD+ 1-oxoreductase | NAD + beta-D-Glucose <=> NADH + H+ + Gluconolactone | cytosol | 1.1.1.118, 1.1.1.47 | efc:EFAU004_01709 | -
Phosphoglucomutase | Ribose 1-phosphate <=> alpha-D-Ribose 5-phosphate | cytosol | 5.4.2.2, 5.4.2.7 | efau:EFAU085_02019 or efc:EFAU004_00084 or stur:STURON_00823 | -
2-Deoxy-D-ribose 1-phosphate 1,5-phosphomutase | deoxyribose-1-phosphate <=> deoxyribose-5-phosphate | cytosol | 5.4.2.7 | efc:EFAU004_00084 | -
Deoxyribokinase | deoxyribose-5-phosphate + ADP + H+ <=> Thyminose + ATP | cytosol | 2.7.1.15 | pvl:AOB99_08105 or mbj:KQ51_01759 or byl:A4V09_09790 or efc:EFAU004_00442 | -

Genes: pvl:AOB99_08105, mbj:KQ51_01759, byl:A4V09_09790, efc:EFAU004_00442, snu:SPNA45_01674, efc:EFAU004_01287, efc:EFAU004_01504, efc:EFAU004_01713, efc:EFAU004_01712, marr:BKP56_02005, efc:EFAU004_00629, efc:EFAU004_02821, sulz:C1J03_17390, efc:EFAU004_00254, efc:EFAU004_01962, efc:EFAU004_00089, efc:EFAU004_00777, cml:BN424_1535, efc:EFAU004_02616, efc:EFAU004_01709, efc:EFAU004_02817, apv:Apar_0129, efc:EFAU004_01009, efau:EFAU085_02019, efc:EFAU004_00084, stur:STURON_00823, efc:EFAU004_00537, efc:EFAU004_02632, cpat:CLPA_c08110, efc:EFAU004_00078, efc:EFAU004_00253, efc:EFAU004_02333